2-Oxocarboxylic acid metabolism - Aquimarina sp. BL5
KEGG pathway aqb01210
Organism: Aquimarina sp. BL5 (Prokaryotes > Bacteria > Bacteroidota > Aquimarina)
The steps and any description are KEGG's general ones. This genome's genes are matched to them by orthology.
Class: Pathway map

Valine/isoleucine biosynthesis, pyruvate => valine / 2-oxobutanoate => isoleucine (module M00019, complete in this genome):
(1) Pyruvate => (S)-2-Acetolactate. (S)-2-Acetolactate + CO2 <=> 2 Pyruvate (R00226, EC 2.2.1.6). Catalysed by acetolactate synthase I/II/III large subunit: ilvB (D1818_23395); acetolactate synthase I/III small subunit: ilvN (D1818_23400).
(2) (S)-2-Acetolactate <=> 3-Hydroxy-3-methyl-2-oxobutanoic acid (R05071, EC 1.1.1.86). Catalysed by ketol-acid reductoisomerase: D1818_23405.
(3) 3-Hydroxy-3-methyl-2-oxobutanoic acid => (R)-2,3-Dihydroxy-3-methylbutanoate. (R)-2,3-Dihydroxy-3-methylbutanoate + NADP+ <=> 3-Hydroxy-3-methyl-2-oxobutanoic acid + NADPH + H+ (R04440, EC 1.1.1.86). Catalysed by ketol-acid reductoisomerase: D1818_23405.
- Alternative to steps 2-3: (S)-2-Acetolactate => (R)-2,3-Dihydroxy-3-methylbutanoate. (R)-2,3-Dihydroxy-3-methylbutanoate + NADP+ <=> (S)-2-Acetolactate + NADPH + H+ (R04439, EC 1.1.1.86). Catalysed by ketol-acid reductoisomerase: D1818_23405.
(4) (R)-2,3-Dihydroxy-3-methylbutanoate => 3-Methyl-2-oxobutanoic acid. (R)-2,3-Dihydroxy-3-methylbutanoate <=> 3-Methyl-2-oxobutanoic acid + H2O (R04441, EC 4.2.1.9). Catalysed by dihydroxy-acid dehydratase: ilvD (D1818_23390).
(5) 3-Methyl-2-oxobutanoic acid <=> L-Valine. L-Valine + 2-Oxoglutarate <=> 3-Methyl-2-oxobutanoic acid + L-Glutamate (R01214, EC 2.6.1.42). Catalysed by branched-chain amino acid aminotransferase: D1818_00275, D1818_18235, D1818_21340.
(6) New starting compound: 2-Oxobutanoate => (S)-2-Aceto-2-hydroxybutanoate. Pyruvate + 2-Oxobutanoate <=> (S)-2-Aceto-2-hydroxybutanoate + CO2 (R08648, EC 2.2.1.6). Catalysed by acetolactate synthase I/II/III large subunit: ilvB; acetolactate synthase I/III small subunit: ilvN.
(7) (S)-2-Aceto-2-hydroxybutanoate <=> (R)-3-Hydroxy-3-methyl-2-oxopentanoate (R05069, EC 1.1.1.86). Catalysed by ketol-acid reductoisomerase: D1818_23405.
(8) (R)-3-Hydroxy-3-methyl-2-oxopentanoate => (R)-2,3-Dihydroxy-3-methylpentanoate. (R)-2,3-Dihydroxy-3-methylpentanoate + NADP+ <=> (R)-3-Hydroxy-3-methyl-2-oxopentanoate + NADPH + H+ (R05068, EC 1.1.1.86). Catalysed by ketol-acid reductoisomerase: D1818_23405.
(9) (R)-2,3-Dihydroxy-3-methylpentanoate => (S)-3-Methyl-2-oxopentanoic acid. (R)-2,3-Dihydroxy-3-methylpentanoate <=> (S)-3-Methyl-2-oxopentanoic acid + H2O (R05070, EC 4.2.1.9). Catalysed by dihydroxy-acid dehydratase: ilvD.
(10) (S)-3-Methyl-2-oxopentanoic acid <=> L-Isoleucine. L-Isoleucine + 2-Oxoglutarate <=> (S)-3-Methyl-2-oxopentanoic acid + L-Glutamate (R02199, EC 2.6.1.42). Catalysed by branched-chain amino acid aminotransferase: D1818_00275, D1818_18235, D1818_21340.

Citrate cycle, first carbon oxidation, oxaloacetate => 2-oxoglutarate (module M00010, complete in this genome):
(1) Oxaloacetate + Acetyl-CoA => Citrate. Citrate + CoA <=> Acetyl-CoA + H2O + Oxaloacetate (R00351, EC 2.3.3.1). Catalysed by citrate synthase: D1818_20020.
(2) Citrate => Isocitrate. Citrate <=> cis-Aconitate + H2O (R01325, EC 4.2.1.3). Catalysed by aconitate hydratase 2 / 2-methylisocitrate dehydratase: D1818_22305; aconitate hydratase A / 2-methylisocitrate dehydratase: D1818_22310. Then: Isocitrate <=> cis-Aconitate + H2O (R01900, EC 4.2.1.3). Catalysed by aconitate hydratase 2 / 2-methylisocitrate dehydratase: D1818_22305; aconitate hydratase A / 2-methylisocitrate dehydratase: D1818_22310. Alternatively: Citrate <=> Isocitrate (R01324, EC 4.2.1.3). Catalysed by aconitate hydratase 2 / 2-methylisocitrate dehydratase: D1818_22305; aconitate hydratase A / 2-methylisocitrate dehydratase: D1818_22310.
(3) Isocitrate => 2-Oxoglutarate. Isocitrate + NADP+ <=> Oxalosuccinate + NADPH + H+ (R01899, EC 1.1.1.42). Catalysed by isocitrate dehydrogenase: D1818_04610, D1818_12475. Then: Oxalosuccinate <=> 2-Oxoglutarate + CO2 (R00268, EC 1.1.1.42). Catalysed by isocitrate dehydrogenase: D1818_04610, D1818_12475. Alternatively: Isocitrate + NADP+ <=> 2-Oxoglutarate + CO2 + NADPH + H+ (R00267, EC 1.1.1.42). Catalysed by isocitrate dehydrogenase: D1818_04610, D1818_12475.

Isoleucine biosynthesis, pyruvate => 2-oxobutanoate (module M00535, complete in this genome):
(1) Pyruvate => (R)-2-Methylmalate. Acetyl-CoA + Pyruvate + H2O <=> (R)-2-Methylmalate + CoA (R07399, EC 2.3.3.21). Catalysed by (R)-citramalate synthase: D1818_17575.
(2) (R)-2-Methylmalate => 2-Methylmaleate. (R)-2-Methylmalate <=> 2-Methylmaleate + H2O (R03896, EC 4.2.1.35). Catalysed by 3-isopropylmalate/(R)-2-methylmalate dehydratase large subunit: leuC (D1818_17585), leuC (D1818_23835); 3-isopropylmalate/(R)-2-methylmalate dehydratase small subunit: leuD (D1818_17580), leuD (D1818_23830).
(3) 2-Methylmaleate => D-erythro-3-Methylmalate. 2-Methylmaleate + H2O <=> D-erythro-3-Methylmalate (R03898, EC 4.2.1.35). Catalysed by 3-isopropylmalate/(R)-2-methylmalate dehydratase large subunit: leuC; 3-isopropylmalate/(R)-2-methylmalate dehydratase small subunit: leuD.
(4) D-erythro-3-Methylmalate => 2-Oxobutanoate. 2-Oxobutanoate + CO2 + NADH + H+ <=> D-erythro-3-Methylmalate + NAD+ (R00994, EC 1.1.1.85). Catalysed by 3-isopropylmalate dehydrogenase: leuB (D1818_17570), leuB (D1818_23825).

Leucine biosynthesis, 2-oxoisovalerate => 2-oxoisocaproate (module M00432, complete in this genome):
(1) 3-Methyl-2-oxobutanoic acid + Acetyl-CoA => alpha-Isopropylmalate. alpha-Isopropylmalate + CoA <=> Acetyl-CoA + 3-Methyl-2-oxobutanoic acid + H2O (R01213, EC 2.3.3.13). Catalysed by 2-isopropylmalate synthase: D1818_23840.
(2) alpha-Isopropylmalate => (2R,3S)-3-Isopropylmalate. alpha-Isopropylmalate <=> 2-Isopropylmaleate + H2O (R03968, EC 4.2.1.33). Catalysed by 3-isopropylmalate/(R)-2-methylmalate dehydratase large subunit: leuC; 3-isopropylmalate/(R)-2-methylmalate dehydratase small subunit: leuD. Then: (2R,3S)-3-Isopropylmalate <=> 2-Isopropylmaleate + H2O (R04001, EC 4.2.1.33). Catalysed by 3-isopropylmalate/(R)-2-methylmalate dehydratase large subunit: leuC; 3-isopropylmalate/(R)-2-methylmalate dehydratase small subunit: leuD.
(3) (2R,3S)-3-Isopropylmalate => 4-Methyl-2-oxopentanoate. (2R,3S)-3-Isopropylmalate + NAD+ <=> (2S)-2-Isopropyl-3-oxosuccinate + NADH + H+ (R04426, EC 1.1.1.85). Catalysed by 3-isopropylmalate dehydrogenase: leuB. Then: 4-Methyl-2-oxopentanoate + CO2 <=> (2S)-2-Isopropyl-3-oxosuccinate (R01652). Non-enzymatic.

Ornithine biosynthesis, glutamate => ornithine (module M00028, partly present):
(1) L-Glutamate => N-Acetyl-L-glutamate. Reaction R00259. No gene is listed for this step.
(2) N-Acetyl-L-glutamate => N-Acetyl-L-glutamate 5-phosphate. ATP + N-Acetyl-L-glutamate <=> ADP + N-Acetyl-L-glutamate 5-phosphate (R02649, EC 2.7.2.8). Catalysed by acetylglutamate kinase: argB (D1818_06270).
(3) N-Acetyl-L-glutamate 5-phosphate => N-Acetyl-L-glutamate 5-semialdehyde. N-Acetyl-L-glutamate 5-semialdehyde + Orthophosphate + NADP+ <=> N-Acetyl-L-glutamate 5-phosphate + NADPH + H+ (R03443, EC 1.2.1.38). Catalysed by N-acetyl-gamma-glutamyl-phosphate reductase: D1818_06300.
(4) N-Acetyl-L-glutamate 5-semialdehyde => N-Acetylornithine. N-Acetylornithine + 2-Oxoglutarate <=> N-Acetyl-L-glutamate 5-semialdehyde + L-Glutamate (R02283, EC 2.6.1.11). Catalysed by acetylornithine/N-succinyldiaminopimelate aminotransferase: D1818_06290, D1818_07600.
(5) N-Acetylornithine => L-Ornithine. N-Acetylornithine + H2O <=> Acetate + L-Ornithine (R00669, EC 3.5.1.16). Catalysed by acetylornithine deacetylase: D1818_06265.

Further reactions:
- L-Aspartate => 4-Phospho-L-aspartate. ATP + L-Aspartate <=> ADP + 4-Phospho-L-aspartate (R00480, EC 2.7.2.4). Catalysed by aspartate kinase: D1818_12700, D1818_23220.
- 4-Phospho-L-aspartate => L-Aspartate 4-semialdehyde. L-Aspartate 4-semialdehyde + Orthophosphate + NADP+ <=> 4-Phospho-L-aspartate + NADPH + H+ (R02291, EC 1.2.1.11). Catalysed by aspartate-semialdehyde dehydrogenase: D1818_15245.
- Links 2-Oxoglutarate + L-Phenylalanine and L-Glutamate + Phenylpyruvate. L-Phenylalanine + 2-Oxoglutarate <=> Phenylpyruvate + L-Glutamate (R00694, EC 2.6.1.1). Catalysed by aspartate aminotransferase: D1818_09385, D1818_20710.
- Links 2-Oxoglutarate + L-Tyrosine and L-Glutamate + 3-(4-Hydroxyphenyl)pyruvate. L-Tyrosine + 2-Oxoglutarate <=> 3-(4-Hydroxyphenyl)pyruvate + L-Glutamate (R00734, EC 2.6.1.1). Catalysed by aspartate aminotransferase: D1818_09385, D1818_20710.
- 2-Oxoglutarate => Succinyl-CoA. 2-Oxoglutarate + CoA + NAD+ <=> Succinyl-CoA + CO2 + NADH + H+ (R08549, EC 1.2.1.105). Catalysed by 2-oxoglutarate dehydrogenase E1 component: D1818_12130; dihydrolipoyl dehydrogenase: lpdA (D1818_01435), lpdA (D1818_04205); 2-oxoglutarate dehydrogenase E2 component (dihydrolipoamide succinyltransferase): D1818_12125, D1818_18230, D1818_21620.
- 2-Oxoadipate => Glutaryl-CoA. 2-Oxoadipate + CoA + NAD+ <=> Glutaryl-CoA + CO2 + NADH + H+ (R01933, EC 1.2.1.-). Catalysed by dihydrolipoyl dehydrogenase: lpdA; 2-oxoglutarate dehydrogenase E2 component (dihydrolipoamide succinyltransferase): D1818_12125, D1818_18230, D1818_21620.
- Pyruvate => Acetyl-CoA. Pyruvate + CoA + NAD+ <=> Acetyl-CoA + CO2 + NADH + H+ (R00209, EC 1.2.1.104). Catalysed by pyruvate dehydrogenase E1 component subunit alpha: pdhA (D1818_19005); pyruvate dehydrogenase E1 component subunit beta: D1818_10715; dihydrolipoyl dehydrogenase: lpdA; pyruvate dehydrogenase E2 component (dihydrolipoyllysine-residue acetyltransferase): D1818_19010.
- 3-Methyl-2-oxobutanoic acid => 2-Methylpropanoyl-CoA. 3-Methyl-2-oxobutanoic acid + CoA + NAD+ <=> 2-Methylpropanoyl-CoA + CO2 + NADH + H+ (R01210, EC 1.2.1.25). Catalysed by dihydrolipoyl dehydrogenase: lpdA; 2-oxoisovalerate dehydrogenase E1 component: D1818_02980, D1818_18240.
- 2-Oxobutanoate <=> (S)-2-Aminobutanoate. (S)-2-Aminobutanoate + 2-Oxoglutarate <=> 2-Oxobutanoate + L-Glutamate (R10991, EC 2.6.1.42). Catalysed by branched-chain amino acid aminotransferase: D1818_00275, D1818_18235, D1818_21340.
- (S)-3-Methyl-2-oxopentanoic acid => (S)-2-Methylbutanoyl-CoA. (S)-3-Methyl-2-oxopentanoic acid + CoA + NAD+ <=> (S)-2-Methylbutanoyl-CoA + CO2 + NADH + H+ (R03171, EC 1.2.1.25). Catalysed by dihydrolipoyl dehydrogenase: lpdA; 2-oxoisovalerate dehydrogenase E1 component: D1818_02980, D1818_18240.
- Oxaloacetate <=> L-Aspartate. L-Aspartate + 2-Oxoglutarate <=> Oxaloacetate + L-Glutamate (R00355, EC 2.6.1.1). Catalysed by aspartate aminotransferase: D1818_09385, D1818_20710.
- alpha-Isopropylmalate => (2R,3S)-3-Isopropylmalate. (2R,3S)-3-Isopropylmalate <=> alpha-Isopropylmalate (R10170, EC 4.2.1.33). Catalysed by 3-isopropylmalate/(R)-2-methylmalate dehydratase large subunit: leuC; 3-isopropylmalate/(R)-2-methylmalate dehydratase small subunit: leuD.
- (2R,3S)-3-Isopropylmalate => 4-Methyl-2-oxopentanoate. (2R,3S)-3-Isopropylmalate + NAD+ <=> 4-Methyl-2-oxopentanoate + CO2 + NADH + H+ (R10052, EC 1.1.1.85). Catalysed by 3-isopropylmalate dehydrogenase: leuB.
- 4-Methyl-2-oxopentanoate <=> L-Leucine. L-Leucine + 2-Oxoglutarate <=> 4-Methyl-2-oxopentanoate + L-Glutamate (R01090, EC 2.6.1.42). Catalysed by branched-chain amino acid aminotransferase: D1818_00275, D1818_18235, D1818_21340.
- 4-Methyl-2-oxopentanoate => 3-Methylbutanoyl-CoA. 4-Methyl-2-oxopentanoate + CoA + NAD+ <=> 3-Methylbutanoyl-CoA + CO2 + NADH + H+ (R01651, EC 1.2.1.25). Catalysed by dihydrolipoyl dehydrogenase: lpdA; 2-oxoisovalerate dehydrogenase E1 component: D1818_02980, D1818_18240.
- L-Alanine <=> Pyruvate. L-Alanine + Glyoxylate <=> Pyruvate + Glycine (R00369, EC 2.6.1.44). Catalysed by alanine-glyoxylate transaminase / serine-glyoxylate transaminase / serine-pyruvate transaminase: D1818_22565.
- 2-(2'-Methylthio)ethylmalic acid <=> 3-(2'-Methylthio)ethylmalic acid (R08620, EC 4.2.1.170). Catalysed by 3-isopropylmalate/(R)-2-methylmalate dehydratase large subunit: leuC.
- Links 2-Oxo-5-methylthiopentanoic acid and Homomethionine. 2-Oxo-5-methylthiopentanoic acid + L-Amino acid <=> Homomethionine + 2-Oxo acid (R08622, EC 2.6.1.-). Catalysed by branched-chain amino acid aminotransferase: D1818_00275, D1818_18235, D1818_21340.
- 2-(3'-Methylthio)propylmalic acid <=> 3-(3'-Methylthio)propylmalic acid (R08624, EC 4.2.1.170). Catalysed by 3-isopropylmalate/(R)-2-methylmalate dehydratase large subunit: leuC.
- Links 2-Oxo-6-methylthiohexanoic acid and Dihomomethionine. 2-Oxo-6-methylthiohexanoic acid + L-Amino acid <=> Dihomomethionine + 2-Oxo acid (R08626, EC 2.6.1.-). Catalysed by branched-chain amino acid aminotransferase: D1818_00275, D1818_18235, D1818_21340.
- 2-(4'-Methylthio)butylmalic acid <=> 3-(4'-Methylthio)butylmalic acid (R08628, EC 4.2.1.170). Catalysed by 3-isopropylmalate/(R)-2-methylmalate dehydratase large subunit: leuC.
- 2-(5'-Methylthio)pentylmalic acid <=> 3-(5'-Methylthio)pentylmalic acid (R08634, EC 4.2.1.170). Catalysed by 3-isopropylmalate/(R)-2-methylmalate dehydratase large subunit: leuC.
- 2-(6'-Methylthio)hexylmalic acid <=> 3-(6'-Methylthio)hexylmalic acid (R08641, EC 4.2.1.170). Catalysed by 3-isopropylmalate/(R)-2-methylmalate dehydratase large subunit: leuC.
- 2-(7'-Methylthio)heptylmalic acid <=> 3-(7'-Methylthio)heptylmalic acid (R08645, EC 4.2.1.170). Catalysed by 3-isopropylmalate/(R)-2-methylmalate dehydratase large subunit: leuC.

Modules complete in this genome:
- Valine/isoleucine biosynthesis, pyruvate => valine / 2-oxobutanoate => isoleucine (M00019)
- Citrate cycle, first carbon oxidation, oxaloacetate => 2-oxoglutarate (M00010)
- Citrate cycle, second carbon oxidation, 2-oxoglutarate => oxaloacetate (M00011)
- Isoleucine biosynthesis, pyruvate => 2-oxobutanoate (M00535)
- Leucine biosynthesis, 2-oxoisovalerate => 2-oxoisocaproate (M00432)
- Pyruvate oxidation, pyruvate => acetyl-CoA (M00307)
